Empty model structure (CompBtBs/DenoisingFBA): Tyrosine metabolism
Organism: Homo sapiens
4 reactions and 4 genes.
The model file names no subsystems; reactions are grouped by the subsystem or pathway that their identifiers have in BiGG, VMH, KEGG or MetaCyc, so a group may be only a fragment of its pathway.

reaction | equation | compartment | EC | gene rule | PMID
HPPOR | hppc + O2c => CO2c + hgentisc | cytosol | 1.13.11.27 | HPD | -
Homogentisateoxygen 1 2 oxidoreductase  decyclizing | hgentisc + O2c => 4mlacacc + Hc | cytosol | 1.13.11.5 | HGD | -
Maleylacetoacetate isomerase | 4mlacacc => 4fumacacc | cytosol | 5.2.1.2 | GSTZ1 | -
Fumarylacetoacetase | 4fumacacc + H2Oc => acetoacetatec + fumaratec + Hc | cytosol | 3.7.1.2 | FAH | -